Transport in Pectobacterium carotovorum subsp. carotovorum PC1
Subsystem of KBase model GCF_000023605.1, a genome-scale metabolic model of Pectobacterium carotovorum subsp. carotovorum PC1. It holds 94 reactions and 116 genes.
The model file names no subsystems; reactions are grouped by the subsystem or pathway that their identifiers have in BiGG, VMH, KEGG or MetaCyc, so a group may be only a fragment of its pathway.

1. ADNt2r
   H+ [extracellular space] + Adenosine [extracellular space] <=> H+ [cytosol] + Adenosine [cytosol]
   Genes: PC1_RS06400

2. Transport of dicarboxylates, extracellular, EC 2.A.56.-.-
   H+ [extracellular space] + Fumarate [extracellular space] <=> H+ [cytosol] + Fumarate [cytosol]
   Genes: PC1_RS01740 or PC1_RS06485

3. Transport of succinate, extracellular, EC 2.A.56.-.-
   Succinate [extracellular space] + H+ [extracellular space] <=> Succinate [cytosol] + H+ [cytosol]
   Genes: PC1_RS01740 or PC1_RS06485

4. L-methionine R-oxide transport via ABC system
   H2O [cytosol] + ATP [cytosol] + L-methionine R-oxide [extracellular space] => ADP [cytosol] + Phosphate [cytosol] + H+ [cytosol] + L-methionine R-oxide [cytosol]
   Genes: PC1_RS16680 and PC1_RS16675 and PC1_RS11015 and PC1_RS06860 and PC1_RS08385 and PC1_RS11025 and PC1_RS08395

5. Lead (Pb+2) ABC transporter
   H2O [cytosol] + ATP [cytosol] + Pb [cytosol] => ADP [cytosol] + Phosphate [cytosol] + H+ [cytosol] + Pb [extracellular space]
   Genes: PC1_RS00450 and PC1_RS05465

6. glycine transport in/out via proton symport, EC 2.A.3.1.-
   Glycine [extracellular space] + H+ [extracellular space] <=> Glycine [cytosol] + H+ [cytosol]
   Genes: PC1_RS13255

7. oligopeptide-transporting ATPase, EC 3.6.3.23, 3.A.1.5.-
   H2O [cytosol] + ATP [cytosol] + L-alanylglycine [extracellular space] => ADP [cytosol] + Phosphate [cytosol] + H+ [cytosol] + L-alanylglycine [cytosol]
   Genes: (PC1_RS09900 and PC1_RS07130) or (PC1_RS02125 and PC1_RS09890 and PC1_RS08190) or (PC1_RS07135 and PC1_RS09895) or (PC1_RS19280 and PC1_RS00075 and PC1_RS00220 and PC1_RS07650) or (PC1_RS11755 and PC1_RS09880 and PC1_RS09875 and PC1_RS07120)

8. deoxyuridine transport in via proton symport
   H+ [extracellular space] + Deoxyuridine [extracellular space] <=> H+ [cytosol] + Deoxyuridine [cytosol]
   Genes: PC1_RS06400

9. Dipeptide transport via ABC system (ala-thr), EC 3.A.1.5.-
   H2O [cytosol] + ATP [cytosol] + ala-L-Thr-L [extracellular space] => ADP [cytosol] + Phosphate [cytosol] + H+ [cytosol] + ala-L-Thr-L [cytosol]
   Genes: (PC1_RS09900 and PC1_RS07130) or (PC1_RS02125 and PC1_RS09890 and PC1_RS08190) or (PC1_RS07135 and PC1_RS09895) or (PC1_RS07650 and PC1_RS19280 and PC1_RS00220 and PC1_RS00075) or (PC1_RS11755 and PC1_RS09880 and PC1_RS09875 and PC1_RS07120)

10. phosphate ABC transporter permease protein
   PPi [cytosol] + H+ [cytosol] => PPi [extracellular space] + H+ [extracellular space]
   Genes: PC1_RS20995

11. Dipeptide transport via ABC system (ala-glu), EC 3.A.1.5.-
   H2O [cytosol] + ATP [cytosol] + ala-L-glu-L [extracellular space] => ADP [cytosol] + Phosphate [cytosol] + H+ [cytosol] + ala-L-glu-L [cytosol]
   Genes: (PC1_RS09900 and PC1_RS07130) or (PC1_RS02125 and PC1_RS09890 and PC1_RS08190) or (PC1_RS07135 and PC1_RS09895) or (PC1_RS07650 and PC1_RS19280 and PC1_RS00220 and PC1_RS00075) or (PC1_RS11755 and PC1_RS09880 and PC1_RS09875 and PC1_RS07120)

12. salicin transport via PEP:Pyr PTS
   Phosphoenolpyruvate [cytosol] + Salicin [extracellular space] <=> Pyruvate [cytosol] + Salicin-6P [cytosol]
   Genes: PC1_RS12085 and PC1_RS06760 and PC1_RS03885 and PC1_RS02690 and PC1_RS20310 and PC1_RS03735

13. INSt2r
   H+ [extracellular space] + Inosine [extracellular space] <=> H+ [cytosol] + Inosine [cytosol]
   Genes: PC1_RS06400

14. Transport of cytidine, extracellular
   H+ [extracellular space] + Cytidine [extracellular space] <=> H+ [cytosol] + Cytidine [cytosol]
   Genes: PC1_RS06400

15. glycerol-3-phosphate transport in via proton symport
   H+ [extracellular space] + Glycerol-3-phosphate [extracellular space] <=> H+ [cytosol] + Glycerol-3-phosphate [cytosol]
   Genes: PC1_RS19730

16. Transport of thymidine, extracellular
   H+ [extracellular space] + Thymidine [extracellular space] <=> H+ [cytosol] + Thymidine [cytosol]
   Genes: PC1_RS06400

17. Branched chain amino acid:H+ symporter (Leucine)
   H+ [extracellular space] + L-Leucine [extracellular space] <=> H+ [cytosol] + L-Leucine [cytosol]
   Genes: PC1_RS05045

18. oligopeptide-transporting ATPase, EC 3.6.3.23, 3.A.1.5.-
   H2O [cytosol] + ATP [cytosol] + Cys-Gly [extracellular space] => ADP [cytosol] + Phosphate [cytosol] + H+ [cytosol] + Cys-Gly [cytosol]
   Genes: (PC1_RS09900 and PC1_RS07130) or (PC1_RS02125 and PC1_RS09890 and PC1_RS08190) or (PC1_RS07135 and PC1_RS09895) or (PC1_RS19280 and PC1_RS00075 and PC1_RS00220 and PC1_RS07650) or (PC1_RS11755 and PC1_RS09880 and PC1_RS09875 and PC1_RS07120)

19. Ammonia transport via diffusion
   NH3 [extracellular space] <=> NH3 [cytosol]
   Genes: PC1_RS05290

20. hexanesulfonate transport via ABC system
   H2O [cytosol] + ATP [cytosol] + hexanesulfonate [extracellular space] => ADP [cytosol] + Phosphate [cytosol] + H+ [cytosol] + hexanesulfonate [cytosol]
   Genes: PC1_RS00130 and PC1_RS00710 and PC1_RS00115 and PC1_RS00730 and PC1_RS00120 and PC1_RS07150 and PC1_RS07160 and PC1_RS18665 and PC1_RS07155 and PC1_RS00735

21. oligopeptide-transporting ATPase, EC 3.6.3.23, 3.A.1.5.-
   H2O [cytosol] + ATP [cytosol] + Gly-Met [extracellular space] => ADP [cytosol] + Phosphate [cytosol] + H+ [cytosol] + Gly-Met [cytosol]
   Genes: (PC1_RS09900 and PC1_RS07130) or (PC1_RS02125 and PC1_RS09890 and PC1_RS08190) or (PC1_RS07135 and PC1_RS09895) or (PC1_RS07650 and PC1_RS19280 and PC1_RS00220 and PC1_RS00075) or (PC1_RS11755 and PC1_RS09880 and PC1_RS09875 and PC1_RS07120)

22. cytochrome oxidase bo3 (ubiquinol-8: 2.5 protons)
   0.5 O2 [cytosol] + 2.5 H+ [cytosol] + Ubiquinol-8 [cytosol] => H2O [cytosol] + 2.5 H+ [extracellular space] + Ubiquinone-8 [cytosol]
   Genes: PC1_RS05195 or PC1_RS05185 or PC1_RS05180 or PC1_RS05190 or (PC1_RS06225 and PC1_RS13600 and PC1_RS13595 and PC1_RS06220) or PC1_RS06175 or (PC1_RS08565 and PC1_RS08560)

23. Transport of deoxyadenosine, extracellular
   H+ [extracellular space] + Deoxyadenosine [extracellular space] <=> H+ [cytosol] + Deoxyadenosine [cytosol]
   Genes: PC1_RS06400

24. Hexadecanoate transport via proton symport
   H+ [extracellular space] + Palmitate [extracellular space] <=> H+ [cytosol] + Palmitate [cytosol]
   Genes: PC1_RS14005

25. oligopeptide-transporting ATPase, EC 3.6.3.23, 3.A.1.5.-
   H2O [cytosol] + ATP [cytosol] + ala-L-asp-L [extracellular space] => ADP [cytosol] + Phosphate [cytosol] + H+ [cytosol] + ala-L-asp-L [cytosol]
   Genes: (PC1_RS09900 and PC1_RS07130) or (PC1_RS02125 and PC1_RS09890 and PC1_RS08190) or (PC1_RS07135 and PC1_RS09895) or (PC1_RS07650 and PC1_RS19280 and PC1_RS00220 and PC1_RS00075) or (PC1_RS11755 and PC1_RS09880 and PC1_RS09875 and PC1_RS07120)

26. Transport of deoxycytidine, extracellular
   H+ [extracellular space] + Deoxycytidine [extracellular space] <=> H+ [cytosol] + Deoxycytidine [cytosol]
   Genes: PC1_RS06400

27. Branched chain amino acid:H+ symporter (Isoleucine)
   H+ [extracellular space] + L-Isoleucine [extracellular space] <=> H+ [cytosol] + L-Isoleucine [cytosol]
   Genes: PC1_RS05045

28. Gly-Phe ABC transporters, EC 3.A.1.5.-
   H2O [cytosol] + ATP [cytosol] + Gly-Phe [extracellular space] => ADP [cytosol] + Phosphate [cytosol] + H+ [cytosol] + Gly-Phe [cytosol]
   Genes: (PC1_RS09900 and PC1_RS07130) or (PC1_RS02125 and PC1_RS09890 and PC1_RS08190) or (PC1_RS07135 and PC1_RS09895) or (PC1_RS19280 and PC1_RS00075 and PC1_RS00220 and PC1_RS07650) or (PC1_RS11755 and PC1_RS09880 and PC1_RS09875 and PC1_RS07120)

29. D-serine transport via proton symport, EC 2.A.3.1.-
   H+ [extracellular space] + D-Serine [extracellular space] <=> H+ [cytosol] + D-Serine [cytosol]
   Genes: PC1_RS13255

30. SERt2, EC 2.A.42.-.-
   L-Serine [extracellular space] + H+ [extracellular space] <=> L-Serine [cytosol] + H+ [cytosol]
   Genes: PC1_RS13255 or PC1_RS14560

31. ferrichrome transport via ABC system
   H2O [cytosol] + ATP [cytosol] + Ferrichrome [extracellular space] => ADP [cytosol] + Phosphate [cytosol] + H+ [cytosol] + Ferrichrome [cytosol]
   Genes: PC1_RS15430 and PC1_RS15435 and PC1_RS15425

32. Aspartate-H+ symport
   L-Aspartate [extracellular space] + H+ [extracellular space] <=> L-Aspartate [cytosol] + H+ [cytosol]
   Genes: PC1_RS06975

33. Gly-Cys ABC transporters, EC 3.A.1.5.-
   H2O [cytosol] + ATP [cytosol] + Gly-Cys [extracellular space] => ADP [cytosol] + Phosphate [cytosol] + H+ [cytosol] + Gly-Cys [cytosol]
   Genes: (PC1_RS09900 and PC1_RS07130) or (PC1_RS02125 and PC1_RS09890 and PC1_RS08190) or (PC1_RS07135 and PC1_RS09895) or (PC1_RS19280 and PC1_RS00075 and PC1_RS00220 and PC1_RS07650) or (PC1_RS11755 and PC1_RS09880 and PC1_RS09875 and PC1_RS07120)

34. deoxyguanosine transport in via proton symport
   H+ [extracellular space] + Deoxyguanosine [extracellular space] <=> H+ [cytosol] + Deoxyguanosine [cytosol]
   Genes: PC1_RS06400

35. Xanthine ion-coupled transport, EC 2.A.40.-.-
   H+ [extracellular space] + XAN [extracellular space] <=> H+ [cytosol] + XAN [cytosol]
   Genes: PC1_RS21055

36. oligopeptide-transporting ATPase, EC 3.6.3.23, 3.A.1.5.-
   H2O [cytosol] + ATP [cytosol] + Gly-Gln [extracellular space] => ADP [cytosol] + Phosphate [cytosol] + H+ [cytosol] + Gly-Gln [cytosol]
   Genes: (PC1_RS09900 and PC1_RS07130) or (PC1_RS02125 and PC1_RS09890 and PC1_RS08190) or (PC1_RS07135 and PC1_RS09895) or (PC1_RS19280 and PC1_RS00075 and PC1_RS00220 and PC1_RS07650) or (PC1_RS11755 and PC1_RS09880 and PC1_RS09875 and PC1_RS07120)

37. allantoin transport in via proton symport
   H+ [extracellular space] + Allantoin [extracellular space] <=> H+ [cytosol] + Allantoin [cytosol]
   Genes: PC1_RS03295 and PC1_RS08610

38. deoxyinosine transport in via proton symport
   H+ [extracellular space] + Deoxyinosine [extracellular space] <=> H+ [cytosol] + Deoxyinosine [cytosol]
   Genes: PC1_RS06400

39. iron (III) dicitrate transport via ABC system
   H2O [cytosol] + ATP [cytosol] + 2 Citrate [extracellular space] + fe3 [extracellular space] => ADP [cytosol] + Phosphate [cytosol] + H+ [cytosol] + 2 Citrate [cytosol] + fe3 [cytosol]
   Genes: (PC1_RS04860 and PC1_RS07610) or (PC1_RS04850 and PC1_RS07620 and PC1_RS15040) or (PC1_RS08800 and PC1_RS04845)

40. ATP phosphohydrolase (vitamin B12-importing), EC 3.6.3.33
   H2O [cytosol] + ATP [cytosol] + Vitamin B12r [extracellular space] => ADP [cytosol] + Phosphate [cytosol] + H+ [cytosol] + Vitamin B12r [cytosol]
   Genes: PC1_RS15385 and PC1_RS12230 and PC1_RS12220

41. D-alanine transport via proton symport, EC 2.A.3.1.-
   H+ [extracellular space] + D-Alanine [extracellular space] <=> H+ [cytosol] + D-Alanine [cytosol]
   Genes: PC1_RS13255 or PC1_RS13255

42. cytosine transport in via proton symport
   H+ [extracellular space] + Cytosine [extracellular space] <=> H+ [cytosol] + Cytosine [cytosol]
   Genes: PC1_RS04085 or (PC1_RS03295 and PC1_RS08610)

43. D-galactonate transport via proton symport, reversible
   H+ [extracellular space] + D-Galactonate [extracellular space] <=> H+ [cytosol] + D-Galactonate [cytosol]
   Genes: PC1_RS00300

44. Na+/malate symporter
   L-Malate [extracellular space] + Na+ [extracellular space] <=> L-Malate [cytosol] + Na+ [cytosol]
   Genes: PC1_RS18790 and PC1_RS07405

45. Maltose permease MAL31, EC 2.A.56.-.-
   H+ [extracellular space] + L-Malate [extracellular space] <=> H+ [cytosol] + L-Malate [cytosol]
   Genes: PC1_RS18790 and PC1_RS07405

46. Thiamine transporter
   H+ [extracellular space] + Thiamin [extracellular space] <=> H+ [cytosol] + Thiamin [cytosol]
   Genes: PC1_RS03295 and PC1_RS08610

47. monosaccharide-transporting ATPase, EC 3.6.3.17
   H2O [cytosol] + ATP [cytosol] + Thyminose [extracellular space] => ADP [cytosol] + Phosphate [cytosol] + H+ [cytosol] + Thyminose [cytosol]
   Genes: PC1_RS08285 and PC1_RS18370 and PC1_RS13515 and PC1_RS18365 and PC1_RS21190 and PC1_RS21180 and PC1_RS13505 and PC1_RS08290 and PC1_RS21175 and PC1_RS21185

48. Inorganic phosphate transporter, EC 2.A.20.-.-
   Phosphate [cytosol] + H+ [cytosol] => Phosphate [extracellular space] + H+ [extracellular space]
   Genes: PC1_RS20995

49. ZN2t4
   Zn2+ [cytosol] + H+ [extracellular space] + K+ [extracellular space] <=> Zn2+ [extracellular space] + H+ [cytosol] + K+ [cytosol]
   Genes: PC1_RS06300

50. L-tryptophan transport in via proton symport, EC 2.A.3.1.-
   L-Tryptophan [extracellular space] + H+ [extracellular space] <=> L-Tryptophan [cytosol] + H+ [cytosol]
   Genes: PC1_RS03790 or (PC1_RS17785 and PC1_RS17445 and PC1_RS09395)

51. Gly-Try ABC transporters, EC 3.A.1.5.-
   H2O [cytosol] + ATP [cytosol] + Gly-Tyr [extracellular space] => ADP [cytosol] + Phosphate [cytosol] + H+ [cytosol] + Gly-Tyr [cytosol]
   Genes: (PC1_RS09900 and PC1_RS07130) or (PC1_RS02125 and PC1_RS09890 and PC1_RS08190) or (PC1_RS07135 and PC1_RS09895) or (PC1_RS07650 and PC1_RS19280 and PC1_RS00220 and PC1_RS00075) or (PC1_RS11755 and PC1_RS09880 and PC1_RS09875 and PC1_RS07120)

52. Proton sodium antiport
   H+ [cytosol] + Na+ [extracellular space] <=> H+ [extracellular space] + Na+ [cytosol]
   Genes: PC1_RS18215

53. Tetradecanoate transport via proton symport
   H+ [extracellular space] + Myristic acid [extracellular space] <=> H+ [cytosol] + Myristic acid [cytosol]
   Genes: PC1_RS14005

54. D-glucarate transport via proton symport, reversible, EC 2.A.3.1.-
   H+ [extracellular space] + D-Glucarate [extracellular space] <=> H+ [cytosol] + D-Glucarate [cytosol]
   Genes: PC1_RS16950

55. cobalt transport in/out via permease (no H+)
   Co2+ [cytosol] <=> Co2+ [extracellular space]
   Genes: PC1_RS11485 and PC1_RS19785

56. Guanosine ion-coupled transport
   H+ [extracellular space] + Guanosine [extracellular space] <=> H+ [cytosol] + Guanosine [cytosol]
   Genes: PC1_RS06400

57. L-methionine S-oxide transport via ABC system
   H2O [cytosol] + ATP [cytosol] + L-Methionine S-oxide [extracellular space] => ADP [cytosol] + Phosphate [cytosol] + H+ [cytosol] + L-Methionine S-oxide [cytosol]
   Genes: PC1_RS16680 and PC1_RS16675 and PC1_RS06860 and PC1_RS11015 and PC1_RS08385 and PC1_RS11025 and PC1_RS08395

58. Transport of a-ketoglutarate, extracellular, EC 2.A.1.6.-
   2-Oxoglutarate [extracellular space] + H+ [extracellular space] <=> 2-Oxoglutarate [cytosol] + H+ [cytosol]
   Genes: (PC1_RS18790 and PC1_RS07405) or PC1_RS16625

59. oligopeptide-transporting ATPase, EC 3.6.3.23, 3.A.1.5.-
   H2O [cytosol] + ATP [cytosol] + Ala-Leu [extracellular space] => ADP [cytosol] + Phosphate [cytosol] + H+ [cytosol] + Ala-Leu [cytosol]
   Genes: (PC1_RS09900 and PC1_RS07130) or (PC1_RS02125 and PC1_RS09890 and PC1_RS08190) or (PC1_RS07135 and PC1_RS09895) or (PC1_RS07650 and PC1_RS19280 and PC1_RS00220 and PC1_RS00075) or (PC1_RS11755 and PC1_RS09880 and PC1_RS09875 and PC1_RS07120)

60. nitrate-transporting ATPase, EC 3.6.3.26, 7.3.2.e
   H2O [cytosol] + ATP [cytosol] + Nitrate [extracellular space] => ADP [cytosol] + Phosphate [cytosol] + H+ [cytosol] + Nitrate [cytosol]
   Genes: PC1_RS06995

61. cadminum transport out via antiport
   H+ [extracellular space] + K+ [extracellular space] + Cd2+ [cytosol] <=> H+ [cytosol] + K+ [cytosol] + Cd2+ [extracellular space]
   Genes: PC1_RS06300

62. ethanolamine transport in/out via proton symport, EC 2.A.3.5.-
   H+ [extracellular space] + Aminoethanol [extracellular space] <=> H+ [cytosol] + Aminoethanol [cytosol]
   Genes: PC1_RS00335

63. cysteate transport via ABC system
   H2O [cytosol] + ATP [cytosol] + L-Cysteate [extracellular space] => ADP [cytosol] + Phosphate [cytosol] + H+ [cytosol] + L-Cysteate [cytosol]
   Genes: PC1_RS18665 and PC1_RS00130 and PC1_RS00710 and PC1_RS00115 and PC1_RS00730 and PC1_RS00120 and PC1_RS07150 and PC1_RS07160 and PC1_RS07155 and PC1_RS00735

64. oligopeptide-transporting ATPase, EC 3.6.3.23
   H2O [cytosol] + ATP [cytosol] + gly-asp-L [extracellular space] => ADP [cytosol] + Phosphate [cytosol] + H+ [cytosol] + gly-asp-L [cytosol]
   Genes: (PC1_RS09900 and PC1_RS07130) or (PC1_RS02125 and PC1_RS09890 and PC1_RS08190) or (PC1_RS07135 and PC1_RS09895) or (PC1_RS07650 and PC1_RS19280 and PC1_RS00220 and PC1_RS00075) or (PC1_RS11755 and PC1_RS09880 and PC1_RS09875 and PC1_RS07120)

65. Fe(III)dicitrate-ABC transport, EC 3.6.3.34, 7.2.2.r
   H2O [cytosol] + ATP [cytosol] + Fe(III)dicitrate [extracellular space] => ADP [cytosol] + Phosphate [cytosol] + H+ [cytosol] + Fe(III)dicitrate [cytosol]
   Genes: PC1_RS04850 and PC1_RS07610 and PC1_RS15040 and PC1_RS07620 and PC1_RS04860

66. MOPS transport via ABC system
   H2O [cytosol] + ATP [cytosol] + MOPS [extracellular space] => ADP [cytosol] + Phosphate [cytosol] + H+ [cytosol] + MOPS [cytosol]
   Genes: PC1_RS00130 and PC1_RS00710 and PC1_RS00115 and PC1_RS00730 and PC1_RS00120 and PC1_RS07150 and PC1_RS07160 and PC1_RS18665 and PC1_RS07155 and PC1_RS00735

67. Hypoxanthine ion-coupled transport
   H+ [extracellular space] + HYXN [extracellular space] <=> H+ [cytosol] + HYXN [cytosol]
   Genes: PC1_RS21375

68. Dipeptide transport via ABC system (gly-pro-L), EC 3.A.1.5.-
   H2O [cytosol] + ATP [cytosol] + gly-pro-L [extracellular space] => ADP [cytosol] + Phosphate [cytosol] + H+ [cytosol] + gly-pro-L [cytosol]
   Genes: (PC1_RS09900 and PC1_RS07130) or (PC1_RS02125 and PC1_RS09890 and PC1_RS08190) or (PC1_RS07135 and PC1_RS09895) or (PC1_RS19280 and PC1_RS00075 and PC1_RS00220 and PC1_RS07650) or (PC1_RS11755 and PC1_RS09880 and PC1_RS09875 and PC1_RS07120)

69. sulfate transport in via proton symport, EC 2.A.53.-.-
   Sulfate [extracellular space] + H+ [extracellular space] <=> Sulfate [cytosol] + H+ [cytosol]
   Genes: PC1_RS13330 and PC1_RS02050

70. D-ribose transport out via ABC system, EC 3.A.1.2.-
   H2O [cytosol] + ATP [cytosol] + D-Ribose [cytosol] => ADP [cytosol] + Phosphate [cytosol] + H+ [cytosol] + D-Ribose [extracellular space]
   Genes: PC1_RS08285 and PC1_RS18370 and PC1_RS13515 and PC1_RS18365 and PC1_RS21190 and PC1_RS21180 and PC1_RS13505 and PC1_RS08290 and PC1_RS21175 and PC1_RS21185

71. Gly-Leu ABC transporters, EC 3.A.1.5.-
   H2O [cytosol] + ATP [cytosol] + Gly-Leu [extracellular space] => ADP [cytosol] + Phosphate [cytosol] + H+ [cytosol] + Gly-Leu [cytosol]
   Genes: (PC1_RS09900 and PC1_RS07130) or (PC1_RS02125 and PC1_RS09890 and PC1_RS08190) or (PC1_RS07135 and PC1_RS09895) or (PC1_RS19280 and PC1_RS00075 and PC1_RS00220 and PC1_RS07650) or (PC1_RS11755 and PC1_RS09880 and PC1_RS09875 and PC1_RS07120)

72. TYRt6, EC 2.A.3.1.-
   H+ [extracellular space] + L-Tyrosine [extracellular space] <=> H+ [cytosol] + L-Tyrosine [cytosol]
   Genes: (PC1_RS17785 and PC1_RS17445 and PC1_RS09395) or PC1_RS05570

73. ABC-type manganese permease complex, EC 3.6.3.35, 3.A.1.15.-, 7.2.2.c
   H2O [cytosol] + ATP [cytosol] + Mn2+ [extracellular space] => ADP [cytosol] + Phosphate [cytosol] + Mn2+ [cytosol] + H+ [cytosol]
   Genes: PC1_RS09545 and PC1_RS09535 and PC1_RS09550 and PC1_RS09540

74. O2 transport via diffusion
   O2 [extracellular space] <=> O2 [cytosol]

75. Vitamin ABC transport
   H2O [cytosol] + ATP [cytosol] + Vitamin B12 [extracellular space] => ADP [cytosol] + Phosphate [cytosol] + H+ [cytosol] + Vitamin B12 [cytosol]
   Genes: PC1_RS12230 and PC1_RS15385 and PC1_RS12220

76. choline transport via proton symport
   H+ [extracellular space] + Choline [extracellular space] <=> H+ [cytosol] + Choline [cytosol]
   Genes: PC1_RS12665

77. Dipeptide transport via ABC system (gly-glu)
   H2O [cytosol] + ATP [cytosol] + gly-glu-L [extracellular space] => ADP [cytosol] + Phosphate [cytosol] + H+ [cytosol] + gly-glu-L [cytosol]
   Genes: (PC1_RS09900 and PC1_RS07130) or (PC1_RS02125 and PC1_RS09890 and PC1_RS08190) or (PC1_RS07135 and PC1_RS09895) or (PC1_RS19280 and PC1_RS00075 and PC1_RS00220 and PC1_RS07650) or (PC1_RS11755 and PC1_RS09880 and PC1_RS09875 and PC1_RS07120)

78. L-valine transport in via proton symport
   H+ [extracellular space] + L-Valine [extracellular space] <=> H+ [cytosol] + L-Valine [cytosol]
   Genes: PC1_RS05045

79. oligopeptide-transporting ATPase, EC 3.6.3.23, 3.A.1.5.-
   H2O [cytosol] + ATP [cytosol] + Ala-Gln [extracellular space] => ADP [cytosol] + Phosphate [cytosol] + H+ [cytosol] + Ala-Gln [cytosol]
   Genes: (PC1_RS09900 and PC1_RS07130) or (PC1_RS02125 and PC1_RS09890 and PC1_RS08190) or (PC1_RS07135 and PC1_RS09895) or (PC1_RS07650 and PC1_RS19280 and PC1_RS00220 and PC1_RS00075) or (PC1_RS11755 and PC1_RS09880 and PC1_RS09875 and PC1_RS07120)

80. Uracil permease, EC 2.A.40.-.-
   H+ [extracellular space] + Uracil [extracellular space] <=> H+ [cytosol] + Uracil [cytosol]
   Genes: (PC1_RS03295 and PC1_RS08610) or PC1_RS05635

81. Dipeptide transport via ABC system (met-ala), EC 3.A.1.5.-
   H2O [cytosol] + ATP [cytosol] + met-L-ala-L [extracellular space] => ADP [cytosol] + Phosphate [cytosol] + H+ [cytosol] + met-L-ala-L [cytosol]
   Genes: (PC1_RS09900 and PC1_RS07130) or (PC1_RS02125 and PC1_RS09890 and PC1_RS08190) or (PC1_RS07135 and PC1_RS09895) or (PC1_RS07650 and PC1_RS19280 and PC1_RS00220 and PC1_RS00075) or (PC1_RS11755 and PC1_RS09880 and PC1_RS09875 and PC1_RS07120)

82. Dipeptide transport via ABC system (gly-asn), EC 3.A.1.5.-
   H2O [cytosol] + ATP [cytosol] + gly-asn-L [extracellular space] => ADP [cytosol] + Phosphate [cytosol] + H+ [cytosol] + gly-asn-L [cytosol]
   Genes: (PC1_RS09900 and PC1_RS07130) or (PC1_RS02125 and PC1_RS09890 and PC1_RS08190) or (PC1_RS07135 and PC1_RS09895) or (PC1_RS07650 and PC1_RS19280 and PC1_RS00220 and PC1_RS00075) or (PC1_RS11755 and PC1_RS09880 and PC1_RS09875 and PC1_RS07120)

83. Octadecanoate transport via proton symport
   H+ [extracellular space] + ocdca [extracellular space] <=> H+ [cytosol] + ocdca [cytosol]
   Genes: PC1_RS14005

84. oligopeptide-transporting ATPase, EC 3.6.3.23, 3.A.1.5.-
   H2O [cytosol] + ATP [cytosol] + Ala-His [extracellular space] => ADP [cytosol] + Phosphate [cytosol] + H+ [cytosol] + Ala-His [cytosol]
   Genes: (PC1_RS09900 and PC1_RS07130) or (PC1_RS02125 and PC1_RS09890 and PC1_RS08190) or (PC1_RS07135 and PC1_RS09895) or (PC1_RS07650 and PC1_RS19280 and PC1_RS00220 and PC1_RS00075) or (PC1_RS11755 and PC1_RS09880 and PC1_RS09875 and PC1_RS07120)

85. PHEt6, EC 2.A.3.1.-
   L-Phenylalanine [extracellular space] + H+ [extracellular space] <=> L-Phenylalanine [cytosol] + H+ [cytosol]
   Genes: PC1_RS17785 and PC1_RS17445 and PC1_RS09395

86. CO2 transporter via diffusion
   CO2 [extracellular space] <=> CO2 [cytosol]

87. transport of 4-hydroxybenzyl alcohol [extraorganism-cytosol](passive)
   4-Hydroxy-benzylalcohol [cytosol] => 4-Hydroxy-benzylalcohol [extracellular space]

88. chlorideion transport out via diffusion
   Cl- [extracellular space] => Cl- [cytosol]

89. Copper transport via ABC system
   H2O [cytosol] + ATP [cytosol] + Cu2+ [extracellular space] => ADP [cytosol] + Phosphate [cytosol] + Cu2+ [cytosol] + H+ [cytosol]
   Genes: PC1_RS00450 and PC1_RS05465

90. Copper-transporting ATPase, EC 3.6.3.-, 3.6.3.4, 3.A.3.-.-
   H2O [cytosol] + ATP [cytosol] + Cu2+ [cytosol] => ADP [cytosol] + Phosphate [cytosol] + Cu2+ [extracellular space] + H+ [cytosol]
   Genes: PC1_RS00450 and PC1_RS05465

91. Mg2+-importing ATPase, EC 3.6.3.2, 7.2.2.m
   H2O [cytosol] + ATP [cytosol] + Mg [extracellular space] => ADP [cytosol] + Phosphate [cytosol] + H+ [cytosol] + Mg [cytosol]

92. magnesium transport in/out via permease (no H+), EC 1.A.35.-.-
   Mg [cytosol] <=> Mg [extracellular space]
   Genes: PC1_RS11485 and PC1_RS19785

93. EX_pro_L_e
   L-Proline [cytosol] <=> L-Proline [extracellular space]
   Genes: PC1_RS18235 and PC1_RS07095

94. L-proline transport in via proton symport
   H+ [extracellular space] + L-Proline [extracellular space] <=> H+ [cytosol] + L-Proline [cytosol]
   Genes: PC1_RS18235 and PC1_RS07095

Genes: PC1_RS06400, PC1_RS01740, PC1_RS06485, PC1_RS16680, PC1_RS16675, PC1_RS11015, PC1_RS06860, PC1_RS08385, PC1_RS11025, PC1_RS08395, PC1_RS00450, PC1_RS05465, PC1_RS13255, PC1_RS09900, PC1_RS07130, PC1_RS02125, PC1_RS09890, PC1_RS08190, PC1_RS07135, PC1_RS09895, PC1_RS19280, PC1_RS00075, PC1_RS00220, PC1_RS07650, PC1_RS11755, PC1_RS09880, PC1_RS09875, PC1_RS07120, PC1_RS20995, PC1_RS12085, PC1_RS06760, PC1_RS03885, PC1_RS02690, PC1_RS20310, PC1_RS03735, PC1_RS19730, PC1_RS05045, PC1_RS05290, PC1_RS00130, PC1_RS00710, PC1_RS00115, PC1_RS00730, PC1_RS00120, PC1_RS07150, PC1_RS07160, PC1_RS18665, PC1_RS07155, PC1_RS00735, PC1_RS05195, PC1_RS05185, PC1_RS05180, PC1_RS05190, PC1_RS06225, PC1_RS13600, PC1_RS13595, PC1_RS06220, PC1_RS06175, PC1_RS08565, PC1_RS08560, PC1_RS14005, PC1_RS14560, PC1_RS15430, PC1_RS15435, PC1_RS15425, PC1_RS06975, PC1_RS21055, PC1_RS03295, PC1_RS08610, PC1_RS04860, PC1_RS07610, PC1_RS04850, PC1_RS07620, PC1_RS15040, PC1_RS08800, PC1_RS04845, PC1_RS15385, PC1_RS12230, PC1_RS12220, PC1_RS04085, PC1_RS00300, PC1_RS18790, PC1_RS07405, PC1_RS08285, PC1_RS18370, PC1_RS13515, PC1_RS18365, PC1_RS21190, PC1_RS21180, PC1_RS13505, PC1_RS08290, PC1_RS21175, PC1_RS21185, PC1_RS06300, PC1_RS03790, PC1_RS17785, PC1_RS17445, PC1_RS09395, PC1_RS18235, PC1_RS07095, PC1_RS18215, PC1_RS16950, PC1_RS11485, PC1_RS19785, PC1_RS16625, PC1_RS06995, PC1_RS00335, PC1_RS21375, PC1_RS13330, PC1_RS02050, PC1_RS05570, PC1_RS09545, PC1_RS09535, PC1_RS09550, PC1_RS09540, PC1_RS12665, PC1_RS05635